EMBL GEMs Mobiluncus curtisii ATCC 43063: Threonine and Lysine Metabolism
Organism: Mobiluncus curtisii ATCC 43063
11 reactions and 7 genes.
The model file names no subsystems; reactions are grouped by the subsystem or pathway that their identifiers have in BiGG, VMH, KEGG or MetaCyc, so a group may be only a fragment of its pathway.

- L-Aspartate + ATP ⇌ 4-Phospho-L-aspartate + ADP in the cytosol. Aspartate kinase (EC 2.7.2.4), encoded by HMPREF0573_RS03235 [WP_004007846_1].
- L-Aspartate 4-semialdehyde + NADP+ + Phosphate ⇌ 4-Phospho-L-aspartate + H+ + NADPH in the cytosol. Aspartate-semialdehyde dehydrogenase (EC 1.2.1.11), encoded by HMPREF0573_RS03230 [WP_004008640_1].
- L-Homoserine + NADP+ ⇌ L-Aspartate 4-semialdehyde + H+ + NADPH in the cytosol. Homoserine dehydrogenase (NADPH) (EC 1.1.1.3), encoded by HMPREF0573_RS01845 [WP_013188732_1].
- L-Aspartate 4-semialdehyde + Pyruvate → 2,3-Dihydrodipicolinate + H+ + 2 H2O in the cytosol. Dihydrodipicolinate synthase, no gene assigned.
- 2,3-Dihydrodipicolinate + H+ + NADPH → NADP+ + 2,3,4,5-Tetrahydrodipicolinate in the cytosol. Dihydrodipicolinate reductase (NADPH) (EC 1.3.1.26), no gene assigned.
- H2O + Succinyl-CoA + 2,3,4,5-Tetrahydrodipicolinate → CoA + N-Succinyl-2-L-amino-6-oxoheptanedioate in the cytosol. Tetrahydrodipicolinate succinylase (EC 2.3.1.117), encoded by HMPREF0573_RS04720 [WP_004007483_1].
- 2-Oxoglutarate + N-Succinyl-LL-2,6-diaminoheptanedioate ⇌ L-Glutamate + N-Succinyl-2-L-amino-6-oxoheptanedioate in the cytosol. Succinyldiaminopimelate transaminase (EC 2.6.1.17), encoded by WP_013188714.1.
- ATP + L-Homoserine → ADP + H+ + O-Phospho-L-homoserine in the cytosol. Homoserine kinase (EC 2.7.1.39), encoded by thrB [WP_004010296_1].
- H2O + O-Phospho-L-homoserine → Phosphate + L-Threonine in the cytosol. Threonine synthase (EC 4.2.3.1), encoded by thrC [WP_041797878_1].
- H2O + N-Succinyl-LL-2,6-diaminoheptanedioate → LL-2,6-Diaminoheptanedioate + Succinate in the cytosol. Succinyl-diaminopimelate desuccinylase (EC 3.5.1.18), no gene assigned.
- LL-2,6-Diaminoheptanedioate ⇌ Meso-2,6-Diaminoheptanedioate in the cytosol. Diaminopimelate epimerase (EC 5.1.1.7), no gene assigned.